Path2Models BMID000000141044: Cyanoamino acid metabolism
Organism: Acetobacter pasteurianus (strain NBRC 3283 / LMG 1513 / CCTM 1153)
6 reactions and 13 genes.
The model assigns no subsystems; reactions are grouped by the KEGG pathway of their KEGG reaction, so a group may be only a fragment of its pathway. Arrows are two-way because the pipeline did not curate directions.

- (6R)-5,10-methylenetetrahydrofolate + H2O + glycine <-> L-serine + (6S)-5,6,7,8-tetrahydrofolate in the intracellular. 5,10-Methylenetetrahydrofolate:glycine hydroxymethyltransferase (EC 2.1.2.1), encoded by APA01_19360 or APA01_24240 or MetaCyc_GI0T_370_MONOMER or MetaCyc_GI0T_1938_MONOMER.
- H2O + gamma-Glutamyl-beta-cyanoalanine <-> H(+) + 3-cyano-L-alaninate + L-glutamate in the intracellular. (5-Glutamyl)-peptide:amino-acid 5-glutamyltransferase (EC 2.3.2.2), encoded by APA01_00430 or APA01_02770 or APA01_12980.
- H2O + gamma-glutamyl-beta-aminopropiononitrile <-> β-aminopropionitrile + L-glutamate in the intracellular. gamma-Glutamyl-beta-aminopropiononitrile amidohydrolase (EC 2.3.2.2), encoded by APA01_00430 or APA01_02770 or APA01_12980.
- formamide + H2O <-> NH4(+) + formate in the intracellular. Formamide amidohydrolase (EC 3.5.1.49), encoded by APA01_01550 or MetaCyc_GI0T_155_MONOMER.
- NH4(+) + L-aspartate(1-) <-> L-asparagine zwitterion + H2O in the intracellular. L-Asparagine amidohydrolase (EC 3.5.1.1, 3.5.1.38, 3.5.5.4), encoded by APA01_15480 or APA01_17360 or MetaCyc_GI0T_1550_MONOMER.
- H(+) + diphosphate(3-) + AMP + L-asparagine zwitterion <-> NH4(+) + ATP + L-aspartate(1-) in the intracellular. L-aspartate:ammonia ligase (AMP-forming) (EC 6.3.1.1, 6.3.5.4), encoded by APA01_15480 or APA01_17360 or MetaCyc_GI0T_1738_MONOMER.

Genes: APA01_15480, APA01_17360, MetaCyc_GI0T_1550_MONOMER, APA01_19360, APA01_24240, MetaCyc_GI0T_370_MONOMER, MetaCyc_GI0T_1938_MONOMER, APA01_00430, APA01_02770, APA01_12980, APA01_01550, MetaCyc_GI0T_155_MONOMER, MetaCyc_GI0T_1738_MONOMER